Path2Models BMID000000142658: Thiamine metabolism
Organism: Rhodanobacter sp. 2APBS1
5 reactions and 4 genes.
The model assigns no subsystems; reactions are grouped by the KEGG pathway of their KEGG reaction, so a group may be only a fragment of its pathway. Arrows are two-way because the pipeline did not curate directions.

1. L-cysteine:[ThiI] sulfurtransferase, EC 2.8.1.7
   L-cysteine zwitterion + [Enzyme]-cysteine <=> L-alanine zwitterion + [Enzyme]-S-sulfanylcysteine  (intracellular)
   Genes: R2APBS1_1077

2. 2-methyl-4-amino-5-hydroxymethylpyrimidine-diphosphate:4-methyl-5-(2-phosphoethyl)-thiazole 2-methyl-4-aminopyridine-5-methenyltransferase, EC 2.5.1.3
   H(+) + 2-Methyl-4-amino-5-hydroxymethylpyrimidine diphosphate + 4-methyl-5-(2-phosphonatooxyethyl)thiazole(2-) <=> diphosphate(3-) + thiamine(1+) monophosphate(2-)  (intracellular)
   Genes: R2APBS1_0385

3. ATP:thiamin-phosphate phosphotransferase, EC 2.7.4.16
   ATP + thiamine(1+) monophosphate(2-) <=> ADP + Thiamine diphosphate  (intracellular)
   Genes: R2APBS1_0781

4. Thiamin diphosphate phosphohydrolase, EC 3.6.1.15
   H2O + Thiamine diphosphate <=> H(+) + thiamine(1+) monophosphate(2-) + phosphate  (intracellular)
   Genes: R2APBS1_0781

5. 1-Deoxy-D-xylulose-5-phosphate pyruvate-lyase (carboxylating), EC 2.2.1.7
   H(+) + pyruvate + D-glyceraldehyde 3-phosphate <=> CO(2) + 1-deoxy-D-xylulose 5-phosphate(2-)  (intracellular)
   Genes: R2APBS1_3232

Genes: R2APBS1_0781, R2APBS1_1077, R2APBS1_0385, R2APBS1_3232